KBase model GCF_000237065.1, a genome-scale metabolic model of Pseudomonas ogarae: subsystems with one or two reactions
The model file names no subsystems; reactions are grouped by the subsystem or pathway that their identifiers have in BiGG, VMH, KEGG or MetaCyc, so a group may be only a fragment of its pathway.

Biosynthesis of siderophore group nonribosomal peptides
- H2O + Isochorismate -> Pyruvate + 2,3-Dihydroxy-2,3-dihydrobenzoate in the cytosol. Isochorismate pyruvate-hydrolase (EC 3.3.2.1), encoded by PSF113_RS52120 and PSF113_RS48985 and PSF113_RS57125 and PSF113_RS41490 and PSF113_RS36550 and PSF113_RS50030.

Cysteine Metabolism
- H2O + ATP + GTP + Sulfate <-> Phosphate + PPi + GDP + H+ + APS in the cytosol. Sulfate adenyltransferase, encoded by PSF113_RS55260 and PSF113_RS55265.
- H2S2O3 + O-Acetyl-L-serine + trdrd -> Acetate + H+ + Sulfite + L-Cysteine + trdox in the cytosol. O3-acetyl-L-serine:thiosulfate 2-amino-2-carboxyethyltransferase (reducing, L-cysteine-forming) (EC 2.5.1.47, 2.5.1.49), encoded by PSF113_RS37750.

glycerol-3-phosphate to cytochrome bo oxidase electron transfer
- Glycerol-3-phosphate + Ubiquinone-8 -> Glycerone-phosphate + Ubiquinol-8 in the cytosol. sn-glycerol 3-phosphate:ubiquinone-8 oxidoreductase (EC 1.1.5.3, 1.1.99.5), encoded by PSF113_RS53680.
- Glycerol-3-phosphate + 2-Demethylmenaquinone 8 -> Glycerone-phosphate + 2-Demethylmenaquinol 8 in the cytosol. anaerobic glycerol-3-phosphate dehydrogenase (EC 1.1.5.3, 1.1.99.5), encoded by PSF113_RS53680.

superpathway of (Kdo)2-lipid A biosynthesis
- D-Arabinose5-phosphate <-> D-Ribulose5-phosphate in the cytosol. D-arabinose-5-phosphate aldose-ketose-isomerase (EC 5.3.1.13), encoded by PSF113_RS35110.

(aminomethyl)phosphonate degradation
- H2O + PPi -> 2 Phosphate + H+ in the cytosol. diphosphate phosphohydrolase (EC 3.6.1.1), encoded by PSF113_RS56715.

Lipid A-core biosynthesis (E. coli K-12)
- 3 H+ + kdo2-lipid a + ADP-L-glycero-D-manno-heptose <-> ADP + heptosyl-kdo2-lipidA in the cytosol. heptosyltransferase I (LPS core synthesis) (EC 2.4.-.-), encoded by PSF113_RS32860.
- ADP-L-glycero-D-manno-heptose + heptosyl-kdo2-lipidA <-> ADP + heptosyl-heptosyl-kdo2-lipidA in the cytosol. heptosyltransferase II (LPS core synthesis) (EC 2.-.-.-), encoded by PSF113_RS32855.

Purine and Pyrimidine Biosynthesis
- S-Dihydroorotate + Menaquinone 8 -> Orotate + Menaquinol 8 in the cytosol. dihydroorotic acid (menaquinone-8) (EC 1.3.3.1), encoded by PSF113_RS50900.

Methane metabolism
- H2O + D-fructose-1,6-bisphosphate -> Phosphate + D-fructose-6-phosphate in the cytosol. D-Fructose-1,6-bisphosphate 1-phosphohydrolase (EC 3.1.3.11), encoded by PSF113_RS32175.
- D-fructose-1,6-bisphosphate <-> Glycerone-phosphate + Glyceraldehyde3-phosphate in the cytosol. D-fructose-1,6-bisphosphate D-glyceraldehyde-3-phosphate-lyase (glycerone-phosphate-forming) (EC 4.1.2.13), encoded by PSF113_RS58230.

Cyanoamino acid metabolism
- L-Glutamate + L-3-Cyanoalanine <-> H2O + gamma-Glutamyl-beta-cyanoalanine in the cytosol. (5-Glutamyl)-peptide:amino-acid 5-glutamyltransferase (EC 2.3.2.2), encoded by PSF113_RS55530 and PSF113_RS41485 and PSF113_RS43050.

Vitamin B12 metabolism
- 0.5 O2 + H+ + Precorrin 3A <-> Precorrin 3B in the cytosol. Precorrin 3A + Oxygen <=> Precorrin 3B, encoded by PSF113_RS33535.

Transport, Outer Membrane Porin
- Nicotinamide ribonucleotide [extracellular space] <-> Nicotinamide ribonucleotide [cytosol]. NMN permease, encoded by PSF113_RS43990.
- K+ [extracellular space] <-> K+ [cytosol]. Potassium uptake (EC 1.A.1.-.-), encoded by PSF113_RS57085 and PSF113_RS32765.

glycerol degradation I
- Glycerol [cytosol] <-> Glycerol [extracellular space]. glycerol transport in/out via diffusion reversible, encoded by PSF113_RS53665.

Butirosin and neomycin biosynthesis
- NADH + FMN + 2 H+ -> NAD + FMNH2 in the cytosol. FMNH2:NAD+ oxidoreductase (EC 1.5.1.-, 1.5.1.29, 1.5.1.39), encoded by PSF113_RS45725 and PSF113_RS58995.

catechol degradation to beta-ketoadipate
- Muconolactone <-> H+ + cis,cis-Muconate in the cytosol. 2,5-Dihydro-5-oxofuran-2-acetate lyase (decyclizing) (EC 5.5.1.1), encoded by PSF113_RS45080.
- Muconolactone <-> 3-oxoadipate-enol-lactone in the cytosol. 5-oxo-2,5-dihydrofuran-2-acetate delta3-delat2-isomerase (EC 5.3.3.4), encoded by PSF113_RS45075.

superpathway of phospholipid biosynthesis I (bacteria)
- Glycerol-3-phosphate + strcoa -> CoA + 1-octadecanoyl-sn-glycerol 3-phosphate in the cytosol. acyl-CoA:sn-glycerol-3-phosphate 1-O-acyltransferase (EC 2.3.1.15), encoded by PSF113_RS35980 or (PSF113_RS57650 and PSF113_RS51490).

Peptidoglycan Metabolism
- ATP + NH3 + Undecaprenyl-diphospho-N-acetylmuramoyl-(N-acetylglucosamine)-L-alanyl-D-glutamyl-L-lysyl-D-alanyl-D-alanine -> ADP + Phosphate + H+ + Undecaprenyl-diphospho-N-acetylmuramoyl-(N-acetylglucosamine)-L-alanyl-D-glutaminyl-L-lysyl-D-alanyl-D-alanine in the cytosol. Undecaprenyl-diphospho-N-acetylmuramoyl-(N-acetylglucosamine)- (EC 6.3.1.2), encoded by PSF113_RS32140 and PSF113_RS48325.

Aminobenzoate degradation
- H2O + Benzamide -> NH3 + Benzoate in the cytosol. Acylamide aminohydrolase (EC 3.5.1.4), encoded by PSF113_RS40750 and PSF113_RS35550 and PSF113_RS57725.

Lipoic acid metabolism
- ATP + Lipoate <-> PPi + Lipoyl-AMP in the cytosol. ATP:lipoate adenylyltransferase (EC 2.7.7.63), encoded by PSF113_RS57490.

superoxide radicals degradation
- 2 H+ + 2 O2- -> O2 + H2O2 in the cytosol. Superoxide:superoxide oxidoreductase (EC 1.15.1.1), encoded by PSF113_RS35055 or PSF113_RS37030.

superpathway of chorismate metabolism
- H2O + GTP -> Formate + H+ + 7,8-Dihydroneopterin 3'-triphosphate in the cytosol. GTP 7,8-8,9-dihydrolase (EC 3.5.4.16), encoded by (PSF113_RS55190 and PSF113_RS52390 and PSF113_RS47405) or PSF113_RS60165.
- 1-4-Dihydroxy-2-naphthoate + Farnesylfarnesylgeraniol -> CO2 + PPi + 2-Demethylmenaquinol 8 in the cytosol. 1,4-dihydroxy-2-naphthoate octaprenyltransferase (EC 2.5.1.74), no gene assigned.

choline-O-sulfate degradation
- H2O + Choline sulfate -> Sulfate + H+ + Choline in the cytosol. Choline sulfate sulfohydrolase (EC 3.1.6.6), encoded by PSF113_RS30555.

TCA cycle VII (acetate-producers)
- L-Malate + Ubiquinone-8 -> Oxaloacetate + Ubiquinol-8 in the cytosol. FAD-dependent malate dehydrogenase (EC 1.1.5.4, 1.1.99.16), encoded by PSF113_RS45440 and PSF113_RS55330.

Oxidoreduction of electron transfer metabolites
- NADH [cytosol] + 4.5 H+ [cytosol] + Ubiquinone-8 [cytosol] <-> NAD [cytosol] + 3.5 H+ [extracellular space] + Ubiquinol-8 [cytosol]. NADH dehydrogenase (ubiquinone-8 & 3.5 protons) (EC 1.6.5.3), encoded by PSF113_RS41270 and PSF113_RS41295 and PSF113_RS41245 and PSF113_RS41280 and PSF113_RS41275 and PSF113_RS41260 and PSF113_RS41285 and PSF113_RS41265 and PSF113_RS41240 and PSF113_RS41255 and PSF113_RS41250 and PSF113_RS41235 and PSF113_RS41290.

rubber biosynthesis
- Isopentenyldiphosphate + Farnesyldiphosphate -> PPi + H+ + trans,trans,cis-Geranylgeranyl diphosphate in the cytosol. Farnesyl diphosphate:Isopentenyl diphosphate farnesyl cistransferase (EC 2.5.1.-), encoded by PSF113_RS36090.

Alanine and Aspartate Metabolism
- H2O + FAD + H+ + D-Alanine <-> NH3 + Pyruvate + FADH2 in the cytosol. D-Amino acid dehydrogenase (EC 1.4.99.1), encoded by PSF113_RS34430 and PSF113_RS59560.

Lipids
- NADH + H+ + (2E)-Hexadecenoyl-CoA -> NAD + Palmitoyl-CoA in the cytosol. acyl-CoA dehydrogenase (hexadecanoyl-CoA), encoded by PSF113_RS47685 and PSF113_RS47695.

heterolactic fermentation
- NAD + 6-Phospho-D-gluconate <-> NADH + CO2 + D-Ribulose5-phosphate in the cytosol. rxn11040 (EC 1.1.1.343, 1.1.1.44), encoded by PSF113_RS43920.

ATP biosynthesis
- ADP [cytosol] + Phosphate [cytosol] + 4 H+ [extracellular space] <-> H2O [cytosol] + ATP [cytosol] + 3 H+ [cytosol]. F(1)-ATPase (EC 3.6.3.14, 7.1.2.2), encoded by PSF113_RS60380 and PSF113_RS60385 and PSF113_RS60390 and PSF113_RS60375 and PSF113_RS60395.

adenosylcobalamin biosynthesis II (aerobic)
- S-Adenosyl-L-methionine + UroporphyrinogenIII <-> S-Adenosyl-homocysteine + H+ + Precorrin 1 in the cytosol. S-adenosyl-L-methionine:uroporphyrinogen-III C-methyltransferase (EC 2.1.1.107), encoded by PSF113_RS39295 and PSF113_RS41425 and PSF113_RS49400.
- S-Adenosyl-L-methionine + Precorrin 1 <-> S-Adenosyl-homocysteine + Precorrin 2 in the cytosol. S-adenosyl-L-methionine:precorrin-1 C-methyltransferase (EC 2.1.1.107), encoded by PSF113_RS41425 and PSF113_RS39295 and PSF113_RS49400.

D-Alanine metabolism
- L-Alanine <-> D-Alanine in the cytosol. alanine racemase (EC 5.1.1.1), encoded by PSF113_RS59550.
- ATP + 2 D-Alanine -> ADP + Phosphate + H+ + Ala-Ala in the cytosol. D-AlanineD-Alanine ligase (ADP-forming) (EC 6.3.2.4), no gene assigned.

superpathway of methylglyoxal degradation
- D-Lactate + Ubiquinone-8 -> Pyruvate + Ubiquinol-8 in the cytosol. D-lactate dehydrogenase (EC 1.1.-.-, 1.1.2.4, 1.1.5.-), encoded by PSF113_RS52905.

aerobic respiration I (cytochrome c)
- NADH + H+ + Ubiquinone-8 -> NAD + Ubiquinol-8 in the cytosol. dihydronicotinamide adenine dinucleotide-coenzyme Q reductase (EC 1.6.5.2, 1.6.5.3, 1.6.5.9), encoded by PSF113_RS55875 and PSF113_RS49765.
- Succinate + Ubiquinone-8 <-> Fumarate + Ubiquinol-8 in the cytosol. fumarate reductase complex (i.e. FRD, involved in anaerobic respiration, repressed in aerobic respiration) (EC 1.3.5.1, 1.3.99.1), encoded by PSF113_RS51955 or (PSF113_RS51960 and PSF113_RS51965) or (PSF113_RS51950 and PSF113_RS51955).

acetoin degradation
- NAD + CoA + ACTN <-> NADH + Acetyl-CoA + H+ + Acetaldehyde in the cytosol. acetyl-CoA:acetoin O-acetyltransferase (EC 2.3.1.190), encoded by PSF113_RS49255 and PSF113_RS49245 and PSF113_RS49250.

enterobacterial common antigen biosynthesis
- UDP-N-acetylglucosamine + Undecaprenylphosphate <-> UMP + Undecaprenyl diphospho N-acetyl-glucosamine in the cytosol. UDP-N-acetyl-D-glucosamine:undecaprenyl-phosphate N-acetyl-D-glucosamine phosphotransferase (EC 2.7.8.33), encoded by PSF113_RS38725.

Selenocompound metabolism
- H2O + ATP + Selenide <-> Phosphate + AMP + 2 H+ + Selenophosphate in the cytosol. ATP:selenide, water phosphotransferase (EC 2.7.9.3), encoded by PSF113_RS49960.

L-methionine salvage from L-homocysteine
- Homocysteine + S-Methyl-L-methionine <-> 2 L-Methionine + H+ in the cytosol. S-methylmethionine homocysteine transmethylase (EC 2.1.1.10), encoded by PSF113_RS60055.

pyruvate fermentation to hexanol (engineered)
- NADH + H+ + (2E)-Hexenoyl-CoA -> NAD + Hexanoyl-CoA in the cytosol. trans-2-hexenoyl-CoA  reductase (NAD+) (EC 1.3.1.44), encoded by PSF113_RS47685 and PSF113_RS47695.

long-chain fatty acid activation
- ATP + CoA + ocdca -> PPi + AMP + H+ + strcoa in the cytosol. acyl-coenzyme A ligase (EC 6.2.1.3), encoded by PSF113_RS36915 and PSF113_RS45715 and PSF113_RS52080 and PSF113_RS39195 and PSF113_RS47635 and PSF113_RS45840 and PSF113_RS36920 and PSF113_RS46005.
- ATP + CoA + Myristic acid -> PPi + AMP + H+ + Myristoyl-CoA in the cytosol. acyl-coenzyme A ligase (EC 6.2.1.3), encoded by PSF113_RS36915 and PSF113_RS52080 and PSF113_RS45715 and PSF113_RS39195 and PSF113_RS47635 and PSF113_RS45840 and PSF113_RS36920 and PSF113_RS46005.

Methionine and cysteine metabolism
- Succinate + H+ + Cystathionine <-> L-Cysteine + O-Succinyl-L-homoserine in the cytosol. O-Succinyl-L-homoserine succinate-lyase (adding cysteine) (EC 2.5.1.48), encoded by PSF113_RS56830.

L-valine degradation I
- FADH2 + Methacrylyl-CoA -> FAD + H+ + Isobutyryl-CoA in the cytosol. isobutyryl-CoA dehydrogenase (EC 1.3.8.-), encoded by PSF113_RS44815.

Valine, leucine, and isoleucine metabolism
- NAD + 3-Hydroxyisobutyrate <-> NADH + H+ + 3-Oxo-2-methylpropanoate in the cytosol. 3-Hydroxy-2-methylpropanoate:NAD+ oxidoreductase (EC 1.1.1.31), encoded by PSF113_RS33925 or (PSF113_RS50625 and PSF113_RS51245 and PSF113_RS31730 and PSF113_RS58100 and PSF113_RS47655).

Carbon fixation pathways in prokaryotes
- Fumarate + FADH2 -> FAD + Succinate + H+ in the cytosol. Succinate:(acceptor) oxidoreductase (EC 1.3.99.1), encoded by PSF113_RS51965 or PSF113_RS51960 or (PSF113_RS51950 and PSF113_RS51955).

superpathway of cytosolic glycolysis (plants), pyruvate dehydrogenase and TCA cycle
- NAD + CoA + 2-Oxoglutarate <-> NADH + CO2 + Succinyl-CoA in the cytosol. 2-Oxoglutarate dehydrogenase complex (EC 1.2.1.M9, 1.2.4.2, 1.8.1.4), encoded by PSF113_RS51945 or (PSF113_RS51935 and PSF113_RS60220) or PSF113_RS51940.

Channel-type facilitator
- H+ [extracellular space] + K+ [cytosol] <-> H+ [cytosol] + K+ [extracellular space]. potassium transport out via proton antiport (EC 2.A.37.-.-), encoded by (PSF113_RS42720 and PSF113_RS38060) or PSF113_RS30615.

Styrene degradation
- H2O + Acrylamide -> NH3 + Acrylate in the cytosol. AMID5 (EC 3.5.1.4), encoded by PSF113_RS40750 and PSF113_RS35550 and PSF113_RS57725.

Carbohydrates and related molecules
- H+ + Tartrate -> CO2 + Glycerate in the cytosol. (R,R)-tartrate carboxy-lyase (D-glycerate-forming) (EC 4.1.1.73), encoded by PSF113_RS41740.

Inositol Metabolism
- H2O + DKDI -> H+ + DKH in the cytosol. rxn03931 (EC 3.7.1.-), encoded by PSF113_RS42425.

Nucleotide Metabolism
- AMP + Triphosphate <-> ADP + PPi in the cytosol. adenylate kinase (Inorganic triphosphate), encoded by PSF113_RS35910.

arsenic detoxification (mammals)
- Arsenite [cytosol] <-> Arsenite [extracellular space]. arsenite transporter via uniport, encoded by PSF113_RS48845.

superpathway of histidine, purine, and pyrimidine biosynthesis
- S-Dihydroorotate + Ubiquinone-8 -> Orotate + Ubiquinol-8 in the cytosol. (S)-dihydroorotate:quinone oxidoreductase (EC 1.3.3.1, 1.3.5.2), encoded by PSF113_RS50900.

Tryptophan metabolism
- H2O + Indole-3-acetamide -> NH3 + Indoleacetate in the cytosol. Indole-3-acetamide amidohydrolase (EC 3.5.1.4), encoded by PSF113_RS40750 and PSF113_RS35550 and PSF113_RS57725.

Respiration
- NADP + H+ + Reducedferredoxin <-> NADPH + Oxidizedferredoxin in the cytosol. Ferredoxin:NADP+ oxidoreductase (EC 1.18.1.2), encoded by PSF113_RS56190 and PSF113_RS36410.

Alternate Carbon
- S-Adenosyl-L-methionine + trans-Aconitate <-> S-Adenosyl-homocysteine + (E)-3-(Methoxycarbonyl)pent-2-enedioate in the cytosol. S-adenosyl-L-methionine:(E)-prop-1-ene-1,2,3-tricarboxylate 2'-O-methyltransferase (EC 2.1.1.144), encoded by PSF113_RS39630.

superpathway of purine nucleotides de novo biosynthesis II
- ATP + Formate + GAR -> ADP + Phosphate + H+ + N-Formyl-GAR in the cytosol. glycinamide ribonucleotide transformylase (EC 2.1.2.-), encoded by PSF113_RS54280.

pentose phosphate pathway (oxidative branch) I
- NADP + D-glucose-6-phosphate <-> NADPH + H+ + 6-phospho-D-glucono-1-5-lactone in the cytosol. D-glucose-6-phosphate:NADP+ 1-oxidoreductase (EC 1.1.1.363, 1.1.1.49), encoded by PSF113_RS36860.

Fatty acid activation
- ATP + CoA + octadecenoate -> PPi + AMP + Octadecenoyl-CoA in the cytosol. fatty-acid--CoA ligase (octadecenoate), encoded by PSF113_RS36915 and PSF113_RS45715 and PSF113_RS52080 and PSF113_RS39195 and PSF113_RS47635 and PSF113_RS45840 and PSF113_RS36920 and PSF113_RS46005.

L-lysine biosynthesis I
- Pyruvate + L-Aspartate4-semialdehyde -> 2 H2O + H+ + Dihydrodipicolinate in the cytosol. L-Aspartate-4-semialdehyde hydro-lyase (adding pyruvate and cyclizing) (EC 4.2.1.52), no gene assigned.

Teichoic acid biosynthesis
- Isopentenyldiphosphate + all-trans-Hexaprenyl diphosphate -> PPi + H+ + all-trans-Heptaprenyl diphosphate in the cytosol. trans-hexaprenyltranstransferase (EC 2.5.1.-, 2.5.1.30), no gene assigned.

Threonine and Lysine Metabolism
- NADPH + NH3 + 2 H+ + tetrahydrodipicolinate -> NADP + meso-2,6-Diaminopimelate in the cytosol. diaminopimelate dehydrogenase, no gene assigned.

Fatty acid synthesis
- 15 NADPH + Acetyl-CoA + 22 H+ + 8 Malonyl-CoA -> 7 H2O + 15 NADP + 9 CoA + 8 CO2 + octadecenoate in the cytosol. b-ketoacyl synthetase (n-C18:1), no gene assigned.